One subsystem of iLME620 (saranicolesousa/Project), a genome-scale metabolic model of an organism or community that the file does not name: 8 reactions.

reaction | equation | compartment | EC | gene rule | PMID
2-deoxy-D-gluconate 3-dehydrogenase | NAD+ + 2-Deoxy-D-gluconate <=> H+ + NADH + 3-Dehydro-2-deoxy-D-gluconate | unknownCompartment1 | 1.1.1.125 | - | -
D-ribulokinase | ATP + D-Ribulose <=> ADP + H+ + D-Ribulose 5-phosphate | unknownCompartment1 | 2.7.1.47 | - | -
L-Arabinose ketol-isomerase | L-Arabinose => L-Ribulose | unknownCompartment1 | 5.3.1.4 | - | -
L-ribulokinase | ATP + L-Ribulose => ADP + H+ + L-Ribulose 5-phosphate | unknownCompartment1 | 2.7.1.16 | - | -
L-ribulose-5-phosphate 4-epimerase | L-Ribulose 5-phosphate <=> D-Xylulose 5-phosphate | unknownCompartment1 | 5.1.3.4 | - | -
xylose isomerase | D-Glucose <=> D-Fructose | unknownCompartment1 | 5.3.1.5 | - | - Closed in the default model.
xylose isomerase | D-Xylose <=> D-Xylulose | unknownCompartment1 | 5.3.1.5 | - | -
xylulokinase | ATP + D-Xylulose => ADP + H+ + D-Xylulose 5-phosphate | unknownCompartment1 | 2.7.1.17 | - | -

Subsystem: Pentose and glucuronate interconversions